AGORA 1.03 Bacillus fordii DSM 16014: Vitamin B12 metabolism
Organism: Bacillus fordii DSM 16014
15 reactions and 9 genes.

- adenosyl-cobyric acid + 1-Aminopropan-2-ol <=> Adenosyl cobinamide + H2O in the cytosol. adenosylcobinamide amidohydrolase, encoded by g.29556.CDS.212.
- Adenosyl cobinamide + ATP => Adenosyl cobinamide phosphate + ADP + H+ in the cytosol. Adenosyl cobinamide kinase (EC 2.7.1.156), encoded by unknown gene.
- Adenosyl cobinamide phosphate + GTP + H+ => Adenosine-GDP-cobinamide + Diphosphate in the cytosol. Adenosyl cobinamide phosphate guanyltransferase (EC 2.7.7.62), encoded by unknown gene.
- Adenosine-GDP-cobinamide + N1-(alpha-D-ribosyl)-5,6-dimethylbenzimidazole => Adenosylcobalamin + GMP + H+ in the cytosol. Adenosylcobalamin 5-phosphate synthase (EC 2.7.8.26), encoded by unknown gene.
- ATP + Cobinamide + H+ <=> Adenosyl cobinamide + triphosphate(5-) in the cytosol. Cobinamide adenyltransferase (EC 2.5.1.17), encoded by g.29556.CDS.3059.
- S-Adenosyl-L-methionine + cobalt-precorrin 3 => S-Adenosyl-L-homocysteine + cobalt-precorrin 4 in the cytosol. precorrin-3B C17-methyltransferase (EC 2.1.1.131), encoded by 1121090.3.peg.1531.
- S-Adenosyl-L-methionine + Precorrin 1 <=> S-Adenosyl-L-homocysteine + dihydrosirohydrochlorin in the cytosol. S adenosyl L methionine precorrin 1 C methyltransferase, encoded by g.29556.CDS.2886.
- S-Adenosyl-L-methionine + Uroporphyrinogen III <=> S-Adenosyl-L-homocysteine + H+ + Precorrin 1 in the cytosol. S adenosyl L methionine uroporphyrinogen III C methyltransferase, encoded by g.29556.CDS.2886.
- cobalt-precorrin 5 + H2O => acetaldehyde + Cobalt-precorrin-5b + H+ in the cytosol. Precorrin-5 C1-methyltransferase, step 1, encoded by g.29556.CDS.3889.
- 2 Cob(II)yrinate a,c diamide + NADH => 2 Cob(I)yrinate a,c diamide + H+ + NAD+ in the cytosol. cob(II)yrinic acid a,c-diamide reductase, encoded by 1121090.3.peg.3537.
- ATP + Cob(I)yrinate a,c diamide + H+ => Adenosyl cobyrinate diamide + triphosphate(5-) in the cytosol. cob(I)yrinic acid a,c-diamide adenosyltransferase (EC 2.5.1.17), encoded by 1121090.3.peg.3537.
- S-Adenosyl-L-methionine + Precorrin 3B => S-Adenosyl-L-homocysteine + 3 H+ + Precorrin 4 in the cytosol. precorrin-3B C17-methyltransferase (EC 2.1.1.131), encoded by g.29556.CDS.1856.
- N1-(5-Phospho-alpha-D-ribosyl)-5,6-dimethylbenzimidazole + H2O => phosphate + N1-(alpha-D-ribosyl)-5,6-dimethylbenzimidazole in the cytosol. alpha-ribazole 5-phosphate phosphatase (EC 3.1.3.73), encoded by unknown gene.
- Co2+ + sirohydrochlorin => cobalt-precorrin 2 + H+ in the cytosol. sirohydrochlorin cobaltochelatase, irreversible, encoded by g.29556.CDS.1333.
- Fe2+ + sirohydrochlorin => 3 H+ + Siroheme in the cytosol. sirohydrochlorin ferrochelatase (EC 4.99.1.4), encoded by g.29556.CDS.2782.